A KEGG organism pathway
Organism: Dialister pneumosintes (Prokaryotes > Bacteria > other Bacillota > Dialister) (part 1 of 3)
Projected from a reference pathway through KEGG orthologs, so not all of it need apply to this organism.

[Reaction sequence 1]
(1) Acetyl-[acyl-carrier protein] + Malonyl-[acyl-carrier protein] <=> Acetoacetyl-[acp]. Acetyl-[acyl-carrier protein] + Malonyl-[acyl-carrier protein] <=> Acetoacetyl-[acp] + CO2 + Acyl-carrier protein (R04355, EC 2.3.1.179). Catalysed by 3-oxoacyl-[acyl-carrier-protein] synthase II: BCB69_02115.
(2) Acetoacetyl-[acp] <=> (3R)-3-Hydroxybutanoyl-[acyl-carrier protein]. (3R)-3-Hydroxybutanoyl-[acyl-carrier protein] + NADP+ <=> Acetoacetyl-[acp] + NADPH + H+ (R04533, EC 1.1.1.100). Catalysed by 3-oxoacyl-[acyl-carrier protein] reductase: BCB69_02105.
(3) (3R)-3-Hydroxybutanoyl-[acyl-carrier protein] <=> But-2-enoyl-[acyl-carrier protein]. (3R)-3-Hydroxybutanoyl-[acyl-carrier protein] <=> But-2-enoyl-[acyl-carrier protein] + H2O (R04428, EC 4.2.1.59). Catalysed by 3-hydroxyacyl-[acyl-carrier-protein] dehydratase: BCB69_04860.
(4) But-2-enoyl-[acyl-carrier protein] <=> Butyryl-[acp]. Butyryl-[acp] + NAD+ <=> But-2-enoyl-[acyl-carrier protein] + NADH + H+ (R04429, EC 1.3.1.9). Catalysed by enoyl-[acyl-carrier protein] reductase II: BCB69_02855.
(5) Butyryl-[acp] + Malonyl-[acyl-carrier protein] <=> 3-Oxohexanoyl-[acp]. Butyryl-[acp] + Malonyl-[acyl-carrier protein] <=> 3-Oxohexanoyl-[acp] + CO2 + Acyl-carrier protein (R04952, EC 2.3.1.179). Catalysed by 3-oxoacyl-[acyl-carrier-protein] synthase II: BCB69_02115.
(6) 3-Oxohexanoyl-[acp] <=> (3R)-3-Hydroxyhexanoyl-[acyl-carrier protein]. (3R)-3-Hydroxyhexanoyl-[acyl-carrier protein] + NADP+ <=> 3-Oxohexanoyl-[acp] + NADPH + H+ (R04953, EC 1.1.1.100). Catalysed by 3-oxoacyl-[acyl-carrier protein] reductase: BCB69_02105.
(7) (3R)-3-Hydroxyhexanoyl-[acyl-carrier protein] <=> trans-Hex-2-enoyl-[acp]. (3R)-3-Hydroxyhexanoyl-[acyl-carrier protein] <=> trans-Hex-2-enoyl-[acp] + H2O (R04954, EC 4.2.1.59). Catalysed by 3-hydroxyacyl-[acyl-carrier-protein] dehydratase: BCB69_04860.
(8) trans-Hex-2-enoyl-[acp] <=> Hexanoyl-[acp]. Hexanoyl-[acp] + NAD+ <=> trans-Hex-2-enoyl-[acp] + NADH + H+ (R04955, EC 1.3.1.9). Catalysed by enoyl-[acyl-carrier protein] reductase II: BCB69_02855.
(9) Hexanoyl-[acp] + Malonyl-[acyl-carrier protein] <=> 3-Oxooctanoyl-[acp]. Hexanoyl-[acp] + Malonyl-[acyl-carrier protein] <=> 3-Oxooctanoyl-[acp] + CO2 + Acyl-carrier protein (R04957, EC 2.3.1.179). Catalysed by 3-oxoacyl-[acyl-carrier-protein] synthase II: BCB69_02115.
(10) 3-Oxooctanoyl-[acp] <=> (3R)-3-Hydroxyoctanoyl-[acyl-carrier protein]. (3R)-3-Hydroxyoctanoyl-[acyl-carrier protein] + NADP+ <=> 3-Oxooctanoyl-[acp] + NADPH + H+ (R04536, EC 1.1.1.100). Catalysed by 3-oxoacyl-[acyl-carrier protein] reductase: BCB69_02105.
(11) (3R)-3-Hydroxyoctanoyl-[acyl-carrier protein] <=> trans-Oct-2-enoyl-[acp]. (3R)-3-Hydroxyoctanoyl-[acyl-carrier protein] <=> trans-Oct-2-enoyl-[acp] + H2O (R04537, EC 4.2.1.59). Catalysed by 3-hydroxyacyl-[acyl-carrier-protein] dehydratase: BCB69_04860.
(12) trans-Oct-2-enoyl-[acp] <=> Octanoyl-[acp]. Octanoyl-[acp] + NAD+ <=> trans-Oct-2-enoyl-[acp] + NADH + H+ (R04958, EC 1.3.1.9). Catalysed by enoyl-[acyl-carrier protein] reductase II: BCB69_02855.
(13) Octanoyl-[acp] + Malonyl-[acyl-carrier protein] <=> 3-Oxodecanoyl-[acp]. Octanoyl-[acp] + Malonyl-[acyl-carrier protein] <=> 3-Oxodecanoyl-[acp] + CO2 + Acyl-carrier protein (R04960, EC 2.3.1.179). Catalysed by 3-oxoacyl-[acyl-carrier-protein] synthase II: BCB69_02115.
(14) 3-Oxodecanoyl-[acp] <=> (3R)-3-Hydroxydecanoyl-[acyl-carrier protein]. (3R)-3-Hydroxydecanoyl-[acyl-carrier protein] + NADP+ <=> 3-Oxodecanoyl-[acp] + NADPH (R04534, EC 1.1.1.100). Catalysed by 3-oxoacyl-[acyl-carrier protein] reductase: BCB69_02105.
(15) (3R)-3-Hydroxydecanoyl-[acyl-carrier protein] <=> trans-Dec-2-enoyl-[acp]. (3R)-3-Hydroxydecanoyl-[acyl-carrier protein] <=> trans-Dec-2-enoyl-[acp] + H2O (R04535, EC 4.2.1.59). Catalysed by 3-hydroxyacyl-[acyl-carrier-protein] dehydratase: BCB69_04860.
(16) trans-Dec-2-enoyl-[acp] <=> Decanoyl-[acp]. Decanoyl-[acp] + NAD+ <=> trans-Dec-2-enoyl-[acp] + NADH + H+ (R04961, EC 1.3.1.9). Catalysed by enoyl-[acyl-carrier protein] reductase II: BCB69_02855.
(17) Decanoyl-[acp] + Malonyl-[acyl-carrier protein] <=> 3-Oxododecanoyl-[acp]. Decanoyl-[acp] + Malonyl-[acyl-carrier protein] <=> 3-Oxododecanoyl-[acp] + CO2 + Acyl-carrier protein (R04963, EC 2.3.1.179). Catalysed by 3-oxoacyl-[acyl-carrier-protein] synthase II: BCB69_02115.
(18) 3-Oxododecanoyl-[acp] <=> (3R)-3-Hydroxydodecanoyl-[acyl-carrier protein]. (3R)-3-Hydroxydodecanoyl-[acyl-carrier protein] + NADP+ <=> 3-Oxododecanoyl-[acp] + NADPH + H+ (R04964, EC 1.1.1.100). Catalysed by 3-oxoacyl-[acyl-carrier protein] reductase: BCB69_02105.
(19) (3R)-3-Hydroxydodecanoyl-[acyl-carrier protein] <=> trans-Dodec-2-enoyl-[acp]. (3R)-3-Hydroxydodecanoyl-[acyl-carrier protein] <=> trans-Dodec-2-enoyl-[acp] + H2O (R04965, EC 4.2.1.59). Catalysed by 3-hydroxyacyl-[acyl-carrier-protein] dehydratase: BCB69_04860.
(20) trans-Dodec-2-enoyl-[acp] <=> Dodecanoyl-[acyl-carrier protein]. Dodecanoyl-[acyl-carrier protein] + NAD+ <=> trans-Dodec-2-enoyl-[acp] + NADH + H+ (R04724, EC 1.3.1.9). Catalysed by enoyl-[acyl-carrier protein] reductase II: BCB69_02855.
(21) Dodecanoyl-[acyl-carrier protein] + Malonyl-[acyl-carrier protein] <=> 3-Oxotetradecanoyl-[acp]. Dodecanoyl-[acyl-carrier protein] + Malonyl-[acyl-carrier protein] <=> 3-Oxotetradecanoyl-[acp] + CO2 + Acyl-carrier protein (R04726, EC 2.3.1.179). Catalysed by 3-oxoacyl-[acyl-carrier-protein] synthase II: BCB69_02115.
(22) 3-Oxotetradecanoyl-[acp] <=> (3R)-3-Hydroxytetradecanoyl-[acyl-carrier protein]. (3R)-3-Hydroxytetradecanoyl-[acyl-carrier protein] + NADP+ <=> 3-Oxotetradecanoyl-[acp] + NADPH + H+ (R04566, EC 1.1.1.100). Catalysed by 3-oxoacyl-[acyl-carrier protein] reductase: BCB69_02105.
(23) (3R)-3-Hydroxytetradecanoyl-[acyl-carrier protein] <=> trans-Tetradec-2-enoyl-[acp]. (3R)-3-Hydroxytetradecanoyl-[acyl-carrier protein] <=> trans-Tetradec-2-enoyl-[acp] + H2O (R04568, EC 4.2.1.59). Catalysed by 3-hydroxyacyl-[acyl-carrier-protein] dehydratase: BCB69_04860.
(24) trans-Tetradec-2-enoyl-[acp] <=> Tetradecanoyl-[acp]. Tetradecanoyl-[acp] + NAD+ <=> trans-Tetradec-2-enoyl-[acp] + NADH + H+ (R04966, EC 1.3.1.9). Catalysed by enoyl-[acyl-carrier protein] reductase II: BCB69_02855.
(25) Tetradecanoyl-[acp] + Malonyl-[acyl-carrier protein] <=> 3-Oxohexadecanoyl-[acp]. Tetradecanoyl-[acp] + Malonyl-[acyl-carrier protein] <=> 3-Oxohexadecanoyl-[acp] + CO2 + Acyl-carrier protein (R04968, EC 2.3.1.179). Catalysed by 3-oxoacyl-[acyl-carrier-protein] synthase II: BCB69_02115.
(26) 3-Oxohexadecanoyl-[acp] <=> (3R)-3-Hydroxypalmitoyl-[acyl-carrier protein]. (3R)-3-Hydroxypalmitoyl-[acyl-carrier protein] + NADP+ <=> 3-Oxohexadecanoyl-[acp] + NADPH + H+ (R04543, EC 1.1.1.100). Catalysed by 3-oxoacyl-[acyl-carrier protein] reductase: BCB69_02105.
(27) (3R)-3-Hydroxypalmitoyl-[acyl-carrier protein] <=> trans-Hexadec-2-enoyl-[acp]. (3R)-3-Hydroxypalmitoyl-[acyl-carrier protein] <=> trans-Hexadec-2-enoyl-[acp] + H2O (R04544, EC 4.2.1.59). Catalysed by 3-hydroxyacyl-[acyl-carrier-protein] dehydratase: BCB69_04860.
(28) trans-Hexadec-2-enoyl-[acp] <=> Hexadecanoyl-[acp]. Hexadecanoyl-[acp] + NAD+ <=> trans-Hexadec-2-enoyl-[acp] + NADH + H+ (R04969, EC 1.3.1.9). Catalysed by enoyl-[acyl-carrier protein] reductase II: BCB69_02855.

[Reaction sequence 2]
(1) GTP <=> Formamidopyrimidine nucleoside triphosphate. GTP + H2O <=> Formamidopyrimidine nucleoside triphosphate (R00428, EC 3.5.4.16). Catalysed by GTP cyclohydrolase IA: BCB69_05795.
(2) Formamidopyrimidine nucleoside triphosphate <=> 2,5-Diaminopyrimidine nucleoside triphosphate. Formamidopyrimidine nucleoside triphosphate + H2O <=> 2,5-Diaminopyrimidine nucleoside triphosphate + Formate (R05046, EC 3.5.4.16). Catalysed by GTP cyclohydrolase IA: BCB69_05795.
(3) 2,5-Diaminopyrimidine nucleoside triphosphate <=> 2,5-Diamino-6-(5'-triphosphoryl-3',4'-trihydroxy-2'-oxopentyl)-amino-4-oxopyrimidine (R05048, EC 3.5.4.16). Catalysed by GTP cyclohydrolase IA: BCB69_05795.
(4) 2,5-Diamino-6-(5'-triphosphoryl-3',4'-trihydroxy-2'-oxopentyl)-amino-4-oxopyrimidine <=> 7,8-Dihydroneopterin 3'-triphosphate. 7,8-Dihydroneopterin 3'-triphosphate + H2O <=> 2,5-Diamino-6-(5'-triphosphoryl-3',4'-trihydroxy-2'-oxopentyl)-amino-4-oxopyrimidine (R04639, EC 3.5.4.16). Catalysed by GTP cyclohydrolase IA: BCB69_05795.
(5) 7,8-Dihydroneopterin 3'-triphosphate <=> 6-Carboxy-5,6,7,8-tetrahydropterin. 7,8-Dihydroneopterin 3'-triphosphate + H2O <=> 6-Carboxy-5,6,7,8-tetrahydropterin + Acetaldehyde + Triphosphate (R09959, EC 4.1.2.50). Catalysed by 6-pyruvoyltetrahydropterin/6-carboxytetrahydropterin synthase: BCB69_05785.
(6) 6-Carboxy-5,6,7,8-tetrahydropterin <=> 7-Carboxy-7-carbaguanine. 6-Carboxy-5,6,7,8-tetrahydropterin <=> 7-Carboxy-7-carbaguanine + Ammonia (R10002, EC 4.3.99.3). Catalysed by 7-carboxy-7-deazaguanine synthase: BCB69_05790.
(7) 7-Carboxy-7-carbaguanine <=> 7-Cyano-7-carbaguanine. 2 ATP + Ammonia + 7-Carboxy-7-carbaguanine <=> 2 AMP + 2 Diphosphate + 7-Cyano-7-carbaguanine (R09978, EC 6.3.4.20). Catalysed by 7-cyano-7-deazaguanine synthase: BCB69_05780.
(8) 7-Cyano-7-carbaguanine <=> 7-Aminomethyl-7-carbaguanine. 7-Aminomethyl-7-carbaguanine + 2 NADP+ <=> 7-Cyano-7-carbaguanine + 2 NADPH + 2 H+ (R07605, EC 1.7.1.13). Catalysed by 7-cyano-7-deazaguanine reductase: BCB69_05800.

[Reaction sequence 3]
(1) D-Fructose 6-phosphate <=> D-Glucosamine 6-phosphate. L-Glutamine + D-Fructose 6-phosphate <=> L-Glutamate + D-Glucosamine 6-phosphate (R00768, EC 2.6.1.16). Catalysed by glutamine---fructose-6-phosphate transaminase (isomerizing): BCB69_04070.
(2) D-Glucosamine 6-phosphate <=> alpha-D-Glucosamine 1-phosphate. alpha-D-Glucosamine 1-phosphate <=> D-Glucosamine 6-phosphate (R02060, EC 5.4.2.10). Catalysed by phosphoglucosamine mutase: BCB69_00620.
(3) alpha-D-Glucosamine 1-phosphate <=> N-Acetyl-alpha-D-glucosamine 1-phosphate. Acetyl-CoA + alpha-D-Glucosamine 1-phosphate <=> CoA + N-Acetyl-alpha-D-glucosamine 1-phosphate (R05332, EC 2.3.1.157). Catalysed by bifunctional UDP-N-acetylglucosamine pyrophosphorylase / glucosamine-1-phosphate N-acetyltransferase: BCB69_02255.
(4) N-Acetyl-alpha-D-glucosamine 1-phosphate <=> UDP-N-acetyl-alpha-D-glucosamine. UTP + N-Acetyl-alpha-D-glucosamine 1-phosphate <=> Diphosphate + UDP-N-acetyl-alpha-D-glucosamine (R00416, EC 2.7.7.23). Catalysed by bifunctional UDP-N-acetylglucosamine pyrophosphorylase / glucosamine-1-phosphate N-acetyltransferase: BCB69_02255.
(5) UDP-N-acetyl-alpha-D-glucosamine <=> UDP-N-acetyl-3-(1-carboxyvinyl)-D-glucosamine. Phosphoenolpyruvate + UDP-N-acetyl-alpha-D-glucosamine <=> UDP-N-acetyl-3-(1-carboxyvinyl)-D-glucosamine + Orthophosphate (R00660, EC 2.5.1.7). Catalysed by UDP-N-acetylglucosamine 1-carboxyvinyltransferase: BCB69_03475.
(6) UDP-N-acetyl-3-(1-carboxyvinyl)-D-glucosamine <=> UDP-N-acetylmuramate. UDP-N-acetylmuramate + NAD+ <=> UDP-N-acetyl-3-(1-carboxyvinyl)-D-glucosamine + NADH + H+ (R03191, EC 1.3.1.98). Catalysed by UDP-N-acetylmuramate dehydrogenase: BCB69_04165, BCB69_04625. Alternatively: UDP-N-acetylmuramate + NADP+ <=> UDP-N-acetyl-3-(1-carboxyvinyl)-D-glucosamine + NADPH + H+ (R03192, EC 1.3.1.98). Catalysed by UDP-N-acetylmuramate dehydrogenase: BCB69_04165, BCB69_04625.

[Reaction sequence 4]
(1) IMP <=> Xanthosine 5'-phosphate. IMP + NAD+ + H2O <=> Xanthosine 5'-phosphate + NADH + H+ (R01130, EC 1.1.1.205). Catalysed by IMP dehydrogenase: BCB69_01805.
(2) Xanthosine 5'-phosphate <=> GMP. ATP + Xanthosine 5'-phosphate + Ammonia <=> AMP + Diphosphate + GMP (R01230, EC 6.3.5.2). Catalysed by GMP synthase (glutamine-hydrolysing): BCB69_03995. Alternatively: ATP + Xanthosine 5'-phosphate + L-Glutamine + H2O <=> AMP + Diphosphate + GMP + L-Glutamate (R01231, EC 6.3.5.2). Catalysed by GMP synthase (glutamine-hydrolysing): BCB69_03995.
(3) GMP <=> GDP. ATP + GMP <=> ADP + GDP (R00332, EC 2.7.4.8). Catalysed by guanylate kinase: BCB69_02475.
(4) GDP <=> GTP. ATP + GDP <=> ADP + GTP (R00330, EC 2.7.4.6). Catalysed by nucleoside-diphosphate kinase: BCB69_02670.

[Reaction sequence 5]
(1) UMP <=> UDP. ATP + UMP <=> ADP + UDP (R00158, EC 2.7.4.22). Catalysed by uridylate kinase: BCB69_03570.
(2) UDP <=> UTP. ATP + UDP <=> ADP + UTP (R00156, EC 2.7.4.6). Catalysed by nucleoside-diphosphate kinase: BCB69_02670.
(3) UTP <=> CTP. ATP + UTP + Ammonia <=> ADP + Orthophosphate + CTP (R00571, EC 6.3.4.2). Catalysed by CTP synthase: BCB69_05585. Alternatively: ATP + UTP + L-Glutamine + H2O <=> ADP + Orthophosphate + CTP + L-Glutamate (R00573, EC 6.3.4.2). Catalysed by CTP synthase: BCB69_05585.
(4) CTP <=> CDP. ATP + CDP <=> ADP + CTP (R00570, EC 2.7.4.6). Catalysed by nucleoside-diphosphate kinase: BCB69_02670.

[Reaction sequence 6]
(1) D-Fructose 6-phosphate + D-Glyceraldehyde 3-phosphate <=> D-Erythrose 4-phosphate + D-Xylulose 5-phosphate (R01067, EC 2.2.1.1). Catalysed by transketolase: BCB69_02225, BCB69_02230.
(2) D-Erythrose 4-phosphate + D-Fructose 6-phosphate <=> Sedoheptulose 7-phosphate + D-Glyceraldehyde 3-phosphate. Sedoheptulose 7-phosphate + D-Glyceraldehyde 3-phosphate <=> D-Erythrose 4-phosphate + D-Fructose 6-phosphate (R08575, EC 2.2.1.2). Catalysed by transaldolase: BCB69_05055.
(3) Sedoheptulose 7-phosphate + D-Glyceraldehyde 3-phosphate <=> D-Ribose 5-phosphate + D-Xylulose 5-phosphate (R01641, EC 2.2.1.1). Catalysed by transketolase: BCB69_02225, BCB69_02230.
(4) D-Xylulose 5-phosphate <=> D-Ribulose 5-phosphate. D-Ribulose 5-phosphate <=> D-Xylulose 5-phosphate (R01529, EC 5.1.3.1). Catalysed by ribulose-phosphate 3-epimerase: BCB69_02535.
(5) D-Ribulose 5-phosphate <=> D-Ribose 5-phosphate. D-Ribose 5-phosphate <=> D-Ribulose 5-phosphate (R01056, EC 5.3.1.6). Catalysed by ribose 5-phosphate isomerase B: BCB69_03125.

[Reaction sequence 7]
(1) Pantothenate <=> D-4'-Phosphopantothenate. ATP + Pantothenate <=> ADP + D-4'-Phosphopantothenate (R03018, EC 2.7.1.33). Catalysed by type III pantothenate kinase: BCB69_04095.
(2) D-4'-Phosphopantothenate <=> (R)-4'-Phosphopantothenoyl-L-cysteine. CTP + D-4'-Phosphopantothenate + L-Cysteine <=> CMP + Diphosphate + (R)-4'-Phosphopantothenoyl-L-cysteine (R04231, EC 6.3.2.5). Catalysed by phosphopantothenoylcysteine decarboxylase / phosphopantothenate---cysteine ligase: BCB69_02485.
(3) (R)-4'-Phosphopantothenoyl-L-cysteine <=> Pantetheine 4'-phosphate. (R)-4'-Phosphopantothenoyl-L-cysteine <=> Pantetheine 4'-phosphate + CO2 (R03269, EC 4.1.1.36). Catalysed by phosphopantothenoylcysteine decarboxylase / phosphopantothenate---cysteine ligase: BCB69_02485.
(4) Pantetheine 4'-phosphate <=> Dephospho-CoA. ATP + Pantetheine 4'-phosphate <=> Diphosphate + Dephospho-CoA (R03035, EC 2.7.7.3). Catalysed by pantetheine-phosphate adenylyltransferase: BCB69_01675.
(5) Dephospho-CoA <=> CoA. ATP + Dephospho-CoA <=> ADP + CoA (R00130, EC 2.7.1.24). Catalysed by dephospho-CoA kinase: BCB69_04520.

[Reaction sequence 8]
(1) IMP <=> N6-(1,2-Dicarboxyethyl)-AMP. GTP + IMP + L-Aspartate <=> GDP + Orthophosphate + N6-(1,2-Dicarboxyethyl)-AMP (R01135, EC 6.3.4.4). Catalysed by adenylosuccinate synthase: BCB69_05945.
(2) N6-(1,2-Dicarboxyethyl)-AMP <=> AMP. N6-(1,2-Dicarboxyethyl)-AMP <=> Fumarate + AMP (R01083, EC 4.3.2.2). Catalysed by adenylosuccinate lyase: BCB69_05940.
(3) AMP <=> ADP. ATP + AMP <=> 2 ADP (R00127, EC 2.7.4.3). Catalysed by adenylate kinase: BCB69_00925.
(4) ADP <=> ATP. ATP + NDP <=> ADP + Nucleoside triphosphate (R00331, EC 2.7.4.6). Catalysed by nucleoside-diphosphate kinase: BCB69_02670.

[Reaction sequence 9]
(1) D-Ribulose 5-phosphate <=> D-Arabinose 5-phosphate. D-Arabinose 5-phosphate <=> D-Ribulose 5-phosphate (R01530, EC 5.3.1.13). Catalysed by arabinose-5-phosphate isomerase: BCB69_01465.
(2) D-Arabinose 5-phosphate <=> 3-Deoxy-D-manno-octulosonate 8-phosphate. 3-Deoxy-D-manno-octulosonate 8-phosphate + Orthophosphate <=> Phosphoenolpyruvate + D-Arabinose 5-phosphate + H2O (R03254, EC 2.5.1.55). Catalysed by 2-dehydro-3-deoxyphosphooctonate aldolase (KDO 8-P synthase): BCB69_01460.
(3) 3-Deoxy-D-manno-octulosonate 8-phosphate <=> 3-Deoxy-D-manno-octulosonate. 3-Deoxy-D-manno-octulosonate 8-phosphate + H2O <=> 3-Deoxy-D-manno-octulosonate + Orthophosphate (R03350, EC 3.1.3.45). Catalysed by 3-deoxy-D-manno-octulosonate 8-phosphate phosphatase (KDO 8-P phosphatase): BCB69_01470.
(4) 3-Deoxy-D-manno-octulosonate <=> CMP-3-deoxy-D-manno-octulosonate. CTP + 3-Deoxy-D-manno-octulosonate <=> Diphosphate + CMP-3-deoxy-D-manno-octulosonate (R03351, EC 2.7.7.38). Catalysed by 3-deoxy-manno-octulosonate cytidylyltransferase (CMP-KDO synthetase): BCB69_01455.

[Reaction sequence 10]
(1) Tetrahydrofolate <=> 5,10-Methylenetetrahydrofolate. 5,10-Methylenetetrahydrofolate + Glycine + H2O <=> Tetrahydrofolate + L-Serine (R00945, EC 2.1.2.1). Catalysed by glycine hydroxymethyltransferase: BCB69_03120.
(2) 5,10-Methylenetetrahydrofolate <=> 5,10-Methenyltetrahydrofolate. 5,10-Methylenetetrahydrofolate + NADP+ <=> 5,10-Methenyltetrahydrofolate + NADPH (R01220, EC 1.5.1.5). Catalysed by methylenetetrahydrofolate dehydrogenase (NADP+) / methenyltetrahydrofolate cyclohydrolase: BCB69_04295.
(3) 5,10-Methenyltetrahydrofolate <=> 10-Formyltetrahydrofolate. 5,10-Methenyltetrahydrofolate + H2O <=> 10-Formyltetrahydrofolate + H+ (R01655, EC 3.5.4.9). Catalysed by methylenetetrahydrofolate dehydrogenase (NADP+) / methenyltetrahydrofolate cyclohydrolase: BCB69_04295.
(4) 10-Formyltetrahydrofolate <=> Tetrahydrofolate. Tetrahydrofolate + Formate + ATP <=> ADP + Orthophosphate + 10-Formyltetrahydrofolate (R00943, EC 6.3.4.3). Catalysed by formate--tetrahydrofolate ligase: BCB69_04300.

[Reaction sequence 11]
(1) 5-(2-Hydroxyethyl)-4-methylthiazole <=> 4-Methyl-5-(2-phosphooxyethyl)thiazole. ATP + 5-(2-Hydroxyethyl)-4-methylthiazole <=> ADP + 4-Methyl-5-(2-phosphooxyethyl)thiazole (R04448, EC 2.7.1.50). Catalysed by hydroxyethylthiazole kinase: BCB69_03210.
(2) New starting compound: 4-Amino-5-hydroxymethyl-2-methylpyrimidine <=> 4-Amino-2-methyl-5-(phosphooxymethyl)pyrimidine. ATP + 4-Amino-5-hydroxymethyl-2-methylpyrimidine <=> ADP + 4-Amino-2-methyl-5-(phosphooxymethyl)pyrimidine (R03471, EC 2.7.1.49). Catalysed by hydroxymethylpyrimidine/phosphomethylpyrimidine kinase: BCB69_05185.
(3) 4-Amino-2-methyl-5-(phosphooxymethyl)pyrimidine <=> 4-Amino-5-hydroxymethyl-2-methylpyrimidine diphosphate. ATP + 4-Amino-2-methyl-5-(phosphooxymethyl)pyrimidine <=> ADP + 4-Amino-5-hydroxymethyl-2-methylpyrimidine diphosphate (R04509, EC 2.7.4.7). Catalysed by hydroxymethylpyrimidine/phosphomethylpyrimidine kinase: BCB69_05185.
(4) 4-Amino-5-hydroxymethyl-2-methylpyrimidine diphosphate + 4-Methyl-5-(2-phosphooxyethyl)thiazole <=> Thiamin monophosphate. 4-Amino-5-hydroxymethyl-2-methylpyrimidine diphosphate + 4-Methyl-5-(2-phosphooxyethyl)thiazole <=> Diphosphate + Thiamin monophosphate (R03223, EC 2.5.1.3). Catalysed by thiamine-phosphate pyrophosphorylase: BCB69_03205.

[Reaction sequence 12]
(1) L-Glutamate <=> L-Glutamyl 5-phosphate. ATP + L-Glutamate <=> ADP + L-Glutamyl 5-phosphate (R00239, EC 2.7.2.11). Catalysed by glutamate 5-kinase: BCB69_02415.
(2) L-Glutamyl 5-phosphate <=> L-Glutamate 5-semialdehyde. L-Glutamate 5-semialdehyde + Orthophosphate + NADP+ <=> L-Glutamyl 5-phosphate + NADPH + H+ (R03313, EC 1.2.1.41). Catalysed by glutamate-5-semialdehyde dehydrogenase: BCB69_02420.
(3) L-Glutamate 5-semialdehyde <=> (S)-1-Pyrroline-5-carboxylate. L-Glutamate 5-semialdehyde <=> (S)-1-Pyrroline-5-carboxylate + H2O (R03314). Non-enzymatic.
(4) (S)-1-Pyrroline-5-carboxylate <=> L-Proline. L-Proline + NADP+ <=> (S)-1-Pyrroline-5-carboxylate + NADPH + H+ (R01251, EC 1.5.1.2). Catalysed by pyrroline-5-carboxylate reductase: BCB69_05085.

[Reaction sequence 13]
(1) Phosphatidate <=> CDP-diacylglycerol. CTP + Phosphatidate <=> Diphosphate + CDP-diacylglycerol (R01799, EC 2.7.7.41). Catalysed by phosphatidate cytidylyltransferase: BCB69_03550.
(2) CDP-diacylglycerol <=> Phosphatidylserine. CDP-diacylglycerol + L-Serine <=> CMP + Phosphatidylserine (R01800, EC 2.7.8.8). Catalysed by CDP-diacylglycerol---serine O-phosphatidyltransferase: BCB69_04410.
(3) Phosphatidylserine <=> Phosphatidylethanolamine. Phosphatidylserine <=> Phosphatidylethanolamine + CO2 (R02055, EC 4.1.1.65). Catalysed by phosphatidylserine decarboxylase: BCB69_04415.

[Reaction sequence 14 (genes listed for only part of it)]
(1) GTP <=> Formamidopyrimidine nucleoside triphosphate. Reaction R00428 (BCB69_05795), as in step 1 of reaction sequence 2.
(2) Formamidopyrimidine nucleoside triphosphate <=> 2,5-Diaminopyrimidine nucleoside triphosphate. Reaction R05046 (BCB69_05795), as in step 2 of reaction sequence 2.
(3) 2,5-Diaminopyrimidine nucleoside triphosphate <=> 2,5-Diamino-6-(5'-triphosphoryl-3',4'-trihydroxy-2'-oxopentyl)-amino-4-oxopyrimidine. Reaction R05048 (BCB69_05795), as in step 3 of reaction sequence 2.
(4) 2,5-Diamino-6-(5'-triphosphoryl-3',4'-trihydroxy-2'-oxopentyl)-amino-4-oxopyrimidine <=> 7,8-Dihydroneopterin 3'-triphosphate. Reaction R04639 (BCB69_05795), as in step 4 of reaction sequence 2.
(5) 7,8-Dihydroneopterin 3'-triphosphate <=> Dihydroneopterin phosphate. Reaction R04638. No gene is listed for this step.
(6) Dihydroneopterin phosphate <=> 7,8-Dihydroneopterin. Reaction R04621. No gene is listed for this step.
(7) 7,8-Dihydroneopterin <=> 6-(Hydroxymethyl)-7,8-dihydropterin. 7,8-Dihydroneopterin <=> Glycolaldehyde + 6-(Hydroxymethyl)-7,8-dihydropterin (R03504, EC 4.1.2.25). Catalysed by 7,8-dihydroneopterin aldolase/epimerase/oxygenase: BCB69_02310; dihydroneopterin aldolase / 2-amino-4-hydroxy-6-hydroxymethyldihydropteridine diphosphokinase: BCB69_02315.
(8) 6-(Hydroxymethyl)-7,8-dihydropterin <=> 6-Hydroxymethyl-7,8-dihydropterin diphosphate. ATP + 6-(Hydroxymethyl)-7,8-dihydropterin <=> AMP + 6-Hydroxymethyl-7,8-dihydropterin diphosphate (R03503, EC 2.7.6.3). Catalysed by dihydroneopterin aldolase / 2-amino-4-hydroxy-6-hydroxymethyldihydropteridine diphosphokinase: BCB69_02315.
(9) From the product of step 7: 6-(Hydroxymethyl)-7,8-dihydropterin <=> Dihydropteroate. 6-(Hydroxymethyl)-7,8-dihydropterin + 4-Aminobenzoate <=> Dihydropteroate + H2O (R03066, EC 2.5.1.15). Catalysed by dihydropteroate synthase: BCB69_02305.
(10) From the product of step 8: 6-Hydroxymethyl-7,8-dihydropterin diphosphate <=> Dihydropteroate. 6-Hydroxymethyl-7,8-dihydropterin diphosphate + 4-Aminobenzoate <=> Diphosphate + Dihydropteroate (R03067, EC 2.5.1.15). Catalysed by dihydropteroate synthase: BCB69_02305.
(11) Dihydropteroate <=> Dihydrofolate. ATP + Dihydropteroate + L-Glutamate <=> ADP + Orthophosphate + Dihydrofolate (R02237, EC 6.3.2.12, 6.3.2.17). Catalysed by dihydrofolate synthase / folylpolyglutamate synthase: BCB69_02135.
(12) Dihydrofolate <=> Tetrahydrofolate. Tetrahydrofolate + NAD+ <=> Dihydrofolate + NADH + H+ (R00936, EC 1.5.1.3). Catalysed by dihydrofolate reductase: BCB69_04870. Alternatively: Tetrahydrofolate + NADP+ <=> Dihydrofolate + NADPH + H+ (R00939, EC 1.5.1.3). Catalysed by dihydrofolate reductase: BCB69_04870.

[Reaction sequence 15 (genes listed for only part of it)]
(1) 5-Phospho-alpha-D-ribose 1-diphosphate + L-Glutamine <=> 5-Phosphoribosylamine. 5-Phosphoribosylamine + Diphosphate + L-Glutamate <=> L-Glutamine + 5-Phospho-alpha-D-ribose 1-diphosphate + H2O (R01072, EC 2.4.2.14). Catalysed by amidophosphoribosyltransferase: BCB69_00530.
(2) 5-Phosphoribosylamine <=> 5'-Phosphoribosylglycinamide. ATP + 5-Phosphoribosylamine + Glycine <=> ADP + Orthophosphate + 5'-Phosphoribosylglycinamide (R04144, EC 6.3.4.13). Catalysed by phosphoribosylamine---glycine ligase: BCB69_00550.
(3) 5'-Phosphoribosylglycinamide <=> 5'-Phosphoribosyl-N-formylglycinamide. 10-Formyltetrahydrofolate + 5'-Phosphoribosylglycinamide <=> Tetrahydrofolate + 5'-Phosphoribosyl-N-formylglycinamide (R04325, EC 2.1.2.2). Catalysed by phosphoribosylglycinamide formyltransferase 1: BCB69_00540.
(4) 5'-Phosphoribosyl-N-formylglycinamide <=> 2-(Formamido)-N1-(5'-phosphoribosyl)acetamidine. ATP + 5'-Phosphoribosyl-N-formylglycinamide + L-Glutamine + H2O <=> ADP + Orthophosphate + 2-(Formamido)-N1-(5'-phosphoribosyl)acetamidine + L-Glutamate (R04463, EC 6.3.5.3). Catalysed by phosphoribosylformylglycinamidine synthase: BCB69_04800.
(5) 2-(Formamido)-N1-(5'-phosphoribosyl)acetamidine <=> Aminoimidazole ribotide. ATP + 2-(Formamido)-N1-(5'-phosphoribosyl)acetamidine <=> ADP + Orthophosphate + Aminoimidazole ribotide (R04208, EC 6.3.3.1). Catalysed by phosphoribosylformylglycinamidine cyclo-ligase: BCB69_00535.
(6) Aminoimidazole ribotide <=> 5-Carboxyamino-1-(5-phospho-D-ribosyl)imidazole. Reaction R07404. No gene is listed for this step.
(7) 5-Carboxyamino-1-(5-phospho-D-ribosyl)imidazole <=> 1-(5-Phospho-D-ribosyl)-5-amino-4-imidazolecarboxylate (R07405, EC 5.4.99.18). Catalysed by 5-(carboxyamino)imidazole ribonucleotide mutase: BCB69_00520.
(8) 1-(5-Phospho-D-ribosyl)-5-amino-4-imidazolecarboxylate <=> 1-(5'-Phosphoribosyl)-5-amino-4-(N-succinocarboxamide)-imidazole. ATP + 1-(5-Phospho-D-ribosyl)-5-amino-4-imidazolecarboxylate + L-Aspartate <=> ADP + Orthophosphate + 1-(5'-Phosphoribosyl)-5-amino-4-(N-succinocarboxamide)-imidazole (R04591, EC 6.3.2.6). Catalysed by phosphoribosylaminoimidazole-succinocarboxamide synthase: BCB69_00525.
(9) 1-(5'-Phosphoribosyl)-5-amino-4-(N-succinocarboxamide)-imidazole <=> 1-(5'-Phosphoribosyl)-5-amino-4-imidazolecarboxamide. 1-(5'-Phosphoribosyl)-5-amino-4-(N-succinocarboxamide)-imidazole <=> Fumarate + 1-(5'-Phosphoribosyl)-5-amino-4-imidazolecarboxamide (R04559, EC 4.3.2.2). Catalysed by adenylosuccinate lyase: BCB69_05940.
(10) 1-(5'-Phosphoribosyl)-5-amino-4-imidazolecarboxamide <=> 1-(5'-Phosphoribosyl)-5-formamido-4-imidazolecarboxamide. 10-Formyltetrahydrofolate + 1-(5'-Phosphoribosyl)-5-amino-4-imidazolecarboxamide <=> Tetrahydrofolate + 1-(5'-Phosphoribosyl)-5-formamido-4-imidazolecarboxamide (R04560, EC 2.1.2.3). Catalysed by phosphoribosylaminoimidazolecarboxamide formyltransferase / IMP cyclohydrolase: BCB69_00545.
(11) 1-(5'-Phosphoribosyl)-5-formamido-4-imidazolecarboxamide <=> IMP. IMP + H2O <=> 1-(5'-Phosphoribosyl)-5-formamido-4-imidazolecarboxamide (R01127, EC 3.5.4.10). Catalysed by phosphoribosylaminoimidazolecarboxamide formyltransferase / IMP cyclohydrolase: BCB69_00545.

[Reaction sequence 16 (genes listed for only part of it)]
(1) CO2 + D-Ribulose 1,5-bisphosphate <=> 3-Phospho-D-glycerate. Reaction R00024. No gene is listed for this step.
(2) 3-Phospho-D-glycerate <=> 3-Phospho-D-glyceroyl phosphate. Reaction R01512. No gene is listed for this step.
(3) 3-Phospho-D-glyceroyl phosphate <=> D-Glyceraldehyde 3-phosphate. D-Glyceraldehyde 3-phosphate + Orthophosphate + NAD+ <=> 3-Phospho-D-glyceroyl phosphate + NADH + H+ (R01061, EC 1.2.1.12). Catalysed by glyceraldehyde 3-phosphate dehydrogenase (phosphorylating): BCB69_02845.
(4) D-Glyceraldehyde 3-phosphate <=> Glycerone phosphate (R01015, EC 5.3.1.1). Catalysed by triosephosphate isomerase (TIM): BCB69_02835.
(5) D-Glyceraldehyde 3-phosphate + Glycerone phosphate <=> D-Fructose 1,6-bisphosphate. D-Fructose 1,6-bisphosphate <=> Glycerone phosphate + D-Glyceraldehyde 3-phosphate (R01068, EC 4.1.2.13). Catalysed by fructose-bisphosphate aldolase, class II: BCB69_03185.
(6) D-Fructose 1,6-bisphosphate <=> D-Fructose 6-phosphate. D-Fructose 1,6-bisphosphate + H2O <=> D-Fructose 6-phosphate + Orthophosphate (R00762, EC 3.1.3.11). Catalysed by fructose-1,6-bisphosphatase II: BCB69_02895.
(7) D-Fructose 6-phosphate + D-Glyceraldehyde 3-phosphate <=> D-Erythrose 4-phosphate + D-Xylulose 5-phosphate. Reaction R01067 (BCB69_02225, BCB69_02230), as in step 1 of reaction sequence 6.
(8) D-Erythrose 4-phosphate + Glycerone phosphate <=> Sedoheptulose 1,7-bisphosphate. Sedoheptulose 1,7-bisphosphate <=> Glycerone phosphate + D-Erythrose 4-phosphate (R01829, EC 4.1.2.13). Catalysed by fructose-bisphosphate aldolase, class II: BCB69_03185.
(9) From the product of step 7: D-Erythrose 4-phosphate + D-Fructose 6-phosphate <=> Sedoheptulose 7-phosphate + D-Glyceraldehyde 3-phosphate. Reaction R08575 (BCB69_05055), as in step 2 of reaction sequence 6.
(10) From the product of step 8: Sedoheptulose 1,7-bisphosphate <=> Sedoheptulose 7-phosphate. Reaction R01845. No gene is listed for this step.
(11) Sedoheptulose 7-phosphate + D-Glyceraldehyde 3-phosphate <=> D-Ribose 5-phosphate + D-Xylulose 5-phosphate. Reaction R01641 (BCB69_02225, BCB69_02230), as in step 3 of reaction sequence 6.
(12) D-Ribose 5-phosphate <=> D-Ribulose 5-phosphate. Reaction R01056 (BCB69_03125), as in step 5 of reaction sequence 6.
(13) From the product of step 11: D-Xylulose 5-phosphate <=> D-Ribulose 5-phosphate. Reaction R01529 (BCB69_02535), as in step 4 of reaction sequence 6.
(14) D-Ribulose 5-phosphate <=> D-Ribulose 1,5-bisphosphate. Reaction R01523. No gene is listed for this step.

[Reaction sequence 17 (genes listed for only part of it)]
(1) GTP <=> 2,5-Diamino-6-(5-phospho-D-ribosylamino)pyrimidin-4(3H)-one. GTP + 4 H2O <=> Formate + 2,5-Diamino-6-(5-phospho-D-ribosylamino)pyrimidin-4(3H)-one + 2 Orthophosphate (R00425, EC 3.5.4.25). Catalysed by 3,4-dihydroxy 2-butanone 4-phosphate synthase / GTP cyclohydrolase II: BCB69_02285.
(2) 2,5-Diamino-6-(5-phospho-D-ribosylamino)pyrimidin-4(3H)-one <=> 5-Amino-6-(5'-phosphoribosylamino)uracil. 2,5-Diamino-6-(5-phospho-D-ribosylamino)pyrimidin-4(3H)-one + H2O <=> 5-Amino-6-(5'-phosphoribosylamino)uracil + Ammonia (R03459, EC 3.5.4.26). Catalysed by diaminohydroxyphosphoribosylaminopyrimidine deaminase / 5-amino-6-(5-phosphoribosylamino)uracil reductase: BCB69_02275.
(3) 5-Amino-6-(5'-phosphoribosylamino)uracil <=> 5-Amino-6-(5'-phospho-D-ribitylamino)uracil. 5-Amino-6-(5'-phospho-D-ribitylamino)uracil + NADP+ <=> 5-Amino-6-(5'-phosphoribosylamino)uracil + NADPH + H+ (R03458, EC 1.1.1.193). Catalysed by diaminohydroxyphosphoribosylaminopyrimidine deaminase / 5-amino-6-(5-phosphoribosylamino)uracil reductase: BCB69_02275.
(4) 5-Amino-6-(5'-phospho-D-ribitylamino)uracil <=> 5-Amino-6-(1-D-ribitylamino)uracil. Reaction R07280. No gene is listed for this step.
(5) New starting compound: D-Ribulose 5-phosphate <=> L-3,4-Dihydroxybutan-2-one 4-phosphate. D-Ribulose 5-phosphate <=> L-3,4-Dihydroxybutan-2-one 4-phosphate + Formate (R07281, EC 4.1.99.12). Catalysed by 3,4-dihydroxy 2-butanone 4-phosphate synthase / GTP cyclohydrolase II: BCB69_02285.
(6) 5-Amino-6-(1-D-ribitylamino)uracil + L-3,4-Dihydroxybutan-2-one 4-phosphate <=> 6,7-Dimethyl-8-(D-ribityl)lumazine. 5-Amino-6-(1-D-ribitylamino)uracil + L-3,4-Dihydroxybutan-2-one 4-phosphate <=> 6,7-Dimethyl-8-(D-ribityl)lumazine + 2 H2O + Orthophosphate (R04457, EC 2.5.1.78). Catalysed by 6,7-dimethyl-8-ribityllumazine synthase: BCB69_02290.
(7) 6,7-Dimethyl-8-(D-ribityl)lumazine <=> Riboflavin. 2 6,7-Dimethyl-8-(D-ribityl)lumazine <=> Riboflavin + 5-Amino-6-(1-D-ribitylamino)uracil (R00066, EC 2.5.1.9). Catalysed by riboflavin synthase: BCB69_02280.
(8) Riboflavin <=> FMN. ATP + Riboflavin <=> ADP + FMN (R00549, EC 2.7.1.26). Catalysed by riboflavin kinase / FMN adenylyltransferase: BCB69_04465.
(9) FMN <=> FAD. ATP + FMN <=> Diphosphate + FAD (R00161, EC 2.7.7.2). Catalysed by riboflavin kinase / FMN adenylyltransferase: BCB69_04465.

[Reaction sequence 18]
(1) UDP-N-acetyl-alpha-D-glucosamine <=> UDP-3-O-(3-hydroxytetradecanoyl)-N-acetylglucosamine. (3R)-3-Hydroxytetradecanoyl-[acyl-carrier protein] + UDP-N-acetyl-alpha-D-glucosamine <=> Acyl-carrier protein + UDP-3-O-(3-hydroxytetradecanoyl)-N-acetylglucosamine (R04567, EC 2.3.1.129). Catalysed by UDP-N-acetylglucosamine acyltransferase: BCB69_04865.

Name of this pathway: Metabolic pathways - Dialister pneumosintes
KEGG pathway dpn01100
Class: Pathway map
